AGORA2 Helicobacter pylori UM066: CoA synthesis
Organism: Helicobacter pylori UM066
10 reactions and 13 genes.
Reactions are grouped by the subsystem they have in other AGORA2 strains.

reaction | equation | compartment | EC | gene rule | PMID
acyl-carrier protein synthase | apoprotein + CoA → acyl carrier protein + H+ + adenosine 3,5-bismonophosphate(4-) | cytoplasm | 2.7.8.7 | N201_RS10920 | -
3-methyl-2-oxobutanoate hydroxymethyltransferase | 3-methyl-2-oxobutanoate + H2O + 5,10-Methylenetetrahydrofolate → 2-Dehydropantoate + 5,6,7,8-Tetrahydrofolate | cytoplasm | 2.1.2.11 | WP_015643028.1 or N201_RS10225 | -
2 dehydropantoate 2 reductase | 2-Dehydropantoate + H+ + NADPH ⇌ NADP+ + (R)-Pantoate | cytoplasm | 1.1.1.169 | WP_015643077.1 or N201_RS0108680 | -
pantothenate synthase | beta-alanine + ATP + (R)-Pantoate → AMP + H+ + (R)-Pantothenate + Diphosphate | cytoplasm | 6.3.2.1 | WP_015643375.1 or N201_RS15420 | -
Pantothenate Kinase | ATP + (R)-Pantothenate → D-4-Phosphopantothenate + ADP + H+ | cytoplasm | 2.7.1.33 | N201_RS10635 | -
Phosphopantothenate-Cysteine Ligase | D-4-Phosphopantothenate + ATP + L-cysteine → N-((R)-4-Phosphopantothenoyl)-L-cysteine + AMP + H+ + Diphosphate | cytoplasm | 6.3.2.-, 6.3.2.5 | N201_RS10720 | -
Phosphopantothenoylcysteine Decarboxylase | N-((R)-4-Phosphopantothenoyl)-L-cysteine + H+ → CO2 + Pantetheine 4-phosphate | cytoplasm | 4.1.1.36 | (N201_RS10720 or WP_015642938.1) and N201_RS10720 | -
Phosphopantetheine Adenylyltransferase (Ec 2.7.7.3) | ATP + H+ + Pantetheine 4-phosphate → Dephospho-CoA + Diphosphate | cytoplasm | - | N201_RS11695 | -
Dephospho Coenzyme A Kinase | ATP + Dephospho-CoA → ADP + CoA + H+ | cytoplasm | 2.7.1.24 | N201_RS10775 or WP_015642930.1 | -
(R)-4-Phosphopantothenate:L-Cysteine Ligase Ec:6.3.2.5 | D-4-Phosphopantothenate + CTP + L-cysteine → N-((R)-4-Phosphopantothenoyl)-L-cysteine + CMP + H+ + Diphosphate | cytoplasm | 6.3.2.5 | N201_RS10720 | -